One subsystem of AGORA2 Acinetobacter baumannii NIPH 2061, a genome-scale metabolic model of Acinetobacter baumannii NIPH 2061, version 2.01: 22 reactions and 25 genes.

1. O-Acetyl-L-homoserine acetate-lyase, EC 2.5.1.49
   O-Acetyl-L-homoserine + Reduced thioredoxin + thiosulfate(2-) ⇌ Acetate + H+ + L-homocysteine + Sulfite + Oxidized thioredoxin  (cytosol)
   Genes: F977_RS13745 or F977_RS21665

2. cysteine synthase (Thiosulfate), EC 2.5.1.47
   O-Acetyl-L-serine + Reduced thioredoxin + thiosulfate(2-) ⇌ Acetate + L-cysteine + H+ + Sulfite + Oxidized thioredoxin  (cytosol)
   Genes: F977_RS05740

3. Cysteine Desulfhydrase, EC 4.4.1.1
   L-cysteine + H2O → Hydrogen sulfide + Ammonium + Pyruvate  (cytosol)
   Genes: F977_RS20955

4. O-acetylhomoserine (thiol)-lyase, EC 2.5.1.49
   O-Acetyl-L-homoserine + Hydrogen sulfide → Acetate + H+ + L-homocysteine  (cytosol)
   Genes: 1217645.3.1821.peg or 1217645.3.3426.peg

5. Adenosylhomocysteinase, EC 3.3.1.1
   S-Adenosyl-L-homocysteine + H2O ⇌ Adenosine + L-homocysteine  (cytosol)
   Genes: F977_RS17595

6. Cystathionine Beta-Synthase, EC 4.2.1.22
   L-homocysteine + L-serine → L-cystathionine + H2O  (cytosol)
   Genes: 1217645.3.203_5.peg or 1217645.3.584_7.peg

7. cystathionine b-lyase, EC 4.4.1.8
   L-cystathionine + H2O → L-homocysteine + Ammonium + Pyruvate  (cytosol)
   Genes: 1217645.3.3283_18.peg

8. homocysteine S-methyltransferase, EC 2.1.1.10
   S-Adenosyl-L-methionine + L-homocysteine → S-Adenosyl-L-homocysteine + H+ + L-methionine  (cytosol)
   Genes: 1217645.3.989.peg

9. Methyltransferase, EC 2.1.1.-
   5 Methyltetrahydropteroyltri L glutamate + S-Adenosyl-L-homocysteine + H+ ⇌ S-Adenosyl-L-methionine + Tetrahydropteroyltri L glutamate  (cytosol)
   Genes: F977_RS08215

10. S-adenosylhomocysteine nucleosidase reversible, EC 3.2.2.9
   S-Adenosyl-L-homocysteine + H2O ⇌ Adenine + S-Ribosyl-L-homocysteine  (cytosol)
   Genes: F977_RS04505 and F977_RS04505

11. Methionine Adenosyltransferase, EC 2.5.1.6
   ATP + H2O + L-methionine → S-Adenosyl-L-methionine + phosphate + Diphosphate  (cytosol)
   Genes: F977_RS13000

12. L-methionine-S-oxide reductase, reversible, EC 1.8.4.13, 1.8.4.14
   L-Methionine Sulfoxide + Reduced thioredoxin ⇌ H2O + L-methionine + Oxidized thioredoxin  (cytosol)
   Genes: F977_RS07090

13. Homocysteine Methyltransferase, EC 2.1.1.10
   L-homocysteine + S-Methyl-L-methionine → H+ + 2 L-methionine  (cytosol)
   Genes: F977_RS09730

14. Methionine Synthase, EC 2.1.1.13
   5-Methyltetrahydrofolate + L-homocysteine → H+ + L-methionine + 5,6,7,8-Tetrahydrofolate  (cytosol)
   Genes: 1217645.3.1039.peg

15. 5 methyltetrahydropteroyltriglutamate homocysteine S methyltransferase, EC 2.1.1.14
   5 Methyltetrahydropteroyltri L glutamate + L-homocysteine → L-methionine + Tetrahydropteroyltri L glutamate  (cytosol)
   Genes: 1217645.3.688_18.peg

16. cysteine synthase, EC 2.5.1.47
   O-Acetyl-L-serine + Hydrogen sulfide → Acetate + L-cysteine + H+  (cytosol)
   Genes: 1217645.3.203_5.peg or 1217645.3.584_7.peg

17. O-succinylhomoserine lyase (H2S), irreversible, EC 4.2.99.9
   Hydrogen sulfide + O-Succinyl-L-homoserine → H+ + L-homocysteine + Succinate  (cytosol)
   Genes: F977_RS13745 or F977_RS21665

18. homoserine O-succinyltransferase, EC 2.3.1.46
   L-homoserine + Succinyl-CoA → CoA + O-Succinyl-L-homoserine  (cytosol)
   Genes: 1217645.3.485.peg

19. RE3009C
   Phosphoadenosine phosphosulfate + Reduced thioredoxin → 2 H+ + adenosine 3,5-bismonophosphate(4-) + Sulfite + Oxidized thioredoxin  (cytosol)
   Genes: (F977_RS08325 or F977_RS19645) and F977_RS19645

20. Serine acetyltransferase (EC 2.3.1.30)
   Acetyl-CoA + L-serine → O-Acetyl-L-serine + CoA  (cytosol)
   Genes: 1217645.3.1546_1.peg or 1217645.3.1601_1.peg

21. 2-keto-4-methylthiobutyrate transamination, EC 2.6.1.5, 2.6.1.57
   2-keto-4-methylthiobutyrate + L-glutamate → 2-Oxoglutarate + L-methionine  (cytosol)
   Genes: F977_RS22400

22. L-Serine Ammonia-Lyase Ec:4.3.1.17
   L-serine → Ammonium + Pyruvate  (cytosol)
   Genes: F977_RS11880 and F977_RS11880

Subsystem: Methionine and cysteine metabolism